phospholipid biosynthesis (CL(17:0cycw7c/17:0cycw7c/14:0/19:0cycv8c)) (PW001707)

Organism: Escherichia coli K-12 MG1655
Source: ECMDB

Proteins:
1-acyl-sn-glycerol-3-phosphate acyltransferase (plsC, b3018, P26647); Acyl carrier protein (acpP, b1094, P0A6A8); CDP-diacylglycerol--glycerol-3-phosphate 3-phosphatidyltransferase (pgsA, b1912, P0ABF8); CDP-diacylglycerol--serine O-phosphatidyltransferase (pssA, b2585, P23830); Cardiolipin synthase C (clsC, b1046, P75919); Glycerol-3-phosphate acyltransferase (plsB, b4041, P0A7A7); Glycerol-3-phosphate dehydrogenase [NAD(P)+] (gpsA, b3608, P0A6S7); Phosphatidate cytidylyltransferase (cdsA, b0175, P0ABG1); Phosphatidylglycerophosphatase A (pgpA, b0418, P18200); Phosphatidylglycerophosphatase B (pgpB, b1278, P0A924)

Metabolites:
CDP-DG(19:1(9Z)/18:1(9Z)); CL(17:0cycw7c/17:0cycw7c/14:0/19:0cycv8c); Coenzyme A; Cytidine monophosphate; Cytidine triphosphate; DG(19:1(9Z)/18:1(9Z)/0:0); Dihydroxyacetone phosphate; Ethanolamine; Glycerol 3-phosphate; Hydrogen ion; L-Serine; LPA(18:1(9Z)/0:0); NADP; NADPH; Octadecenoyl-CoA (N-C18:1CoA); PE(17:0cycw7c/17:0cycw7c); PG(14:0(3-OH)/19:0cycv8c); PG(14:0(3-OH)/19:iso); PGP(14:0(3-OH)/19:0cycv8c); PGP(14:0(3-OH)/19:iso); PGP(18:1(9Z)/18:1(9Z)); PS(19:iso/18:1(9Z)); Phosphate; Pyrophosphate; Stearoyl-CoA; Water

Reactions of these enzymes among the pathway's metabolites:
1. Dihydroxyacetone phosphate + Hydrogen Ion + NADPH => NADP + Glycerol 3-phosphate; enzyme: Glycerol-3-phosphate dehydrogenase [NAD(P)+] (gpsA)
2. DG(19:1(9Z)/18:1(9Z)/0:0) + Hydrogen Ion + Cytidine triphosphate => Pyrophosphate + CDP-DG(19:1(9Z)/18:1(9Z)); enzyme: Phosphatidate cytidylyltransferase (cdsA)
3. CDP-DG(19:1(9Z)/18:1(9Z)) + Glycerol 3-phosphate => Hydrogen Ion + Cytidine monophosphate + PGP(18:1(9Z)/18:1(9Z)); enzyme: CDP-diacylglycerol--glycerol-3-phosphate 3-phosphatidyltransferase (pgsA)